Nucleotide metabolism - Allomicrovenator marinus
KEGG pathway bbae01232
Organism: Allomicrovenator marinus (Prokaryotes > Bacteria > Deltaproteobacteria > Allomicrovenator)
Derived from the reference map by orthology, which does not show that the pathway is active here.
Class: Pathway map

## Guanine ribonucleotide biosynthesis, IMP => GDP,GTP (module M00050, complete in this genome)
Step 1: IMP => Xanthosine 5'-phosphate. IMP + NAD+ + H2O <=> Xanthosine 5'-phosphate + NADH + H+ (R01130, EC 1.1.1.205). Catalysed by IMP dehydrogenase: guaB (FRD01_02005).
Step 2: Xanthosine 5'-phosphate => GMP. ATP + Xanthosine 5'-phosphate + Ammonia <=> AMP + Diphosphate + GMP (R01230, EC 6.3.5.2). Catalysed by GMP synthase (glutamine-hydrolysing): guaA (FRD01_02010). Alternatively: ATP + Xanthosine 5'-phosphate + L-Glutamine + H2O <=> AMP + Diphosphate + GMP + L-Glutamate (R01231, EC 6.3.5.2). Catalysed by GMP synthase (glutamine-hydrolysing): guaA.
Step 3: GMP <=> GDP. ATP + GMP <=> ADP + GDP (R00332, EC 2.7.4.8). Catalysed by guanylate kinase: FRD01_00280.
Step 4: GDP <=> GTP. ATP + GDP <=> ADP + GTP (R00330, EC 2.7.4.6). Catalysed by nucleoside-diphosphate kinase: FRD01_01630.

## Pyrimidine ribonucleotide biosynthesis, UMP => UDP/UTP,CDP/CTP (module M00052, complete in this genome)
Step 1: UMP <=> UDP. ATP + UMP <=> ADP + UDP (R00158, EC 2.7.4.22). Catalysed by uridylate kinase: FRD01_06425.
Step 2: UDP <=> UTP. ATP + UDP <=> ADP + UTP (R00156, EC 2.7.4.6). Catalysed by nucleoside-diphosphate kinase: FRD01_01630.
Step 3: UTP => CTP. ATP + UTP + Ammonia <=> ADP + Orthophosphate + CTP (R00571, EC 6.3.4.2). Catalysed by CTP synthase: FRD01_14125. Alternatively: ATP + UTP + L-Glutamine + H2O <=> ADP + Orthophosphate + CTP + L-Glutamate (R00573, EC 6.3.4.2). Catalysed by CTP synthase: FRD01_14125.
Step 4: CTP <=> CDP. ATP + CDP <=> ADP + CTP (R00570, EC 2.7.4.6). Catalysed by nucleoside-diphosphate kinase: FRD01_01630.

## Adenine ribonucleotide degradation, AMP => Urate (module M00958, complete in this genome)
Step 1: AMP => IMP. Reaction R00181. No gene is listed for this step.
Step 2: IMP => Inosine. IMP + H2O <=> Inosine + Orthophosphate (R01126, EC 3.1.3.5). Catalysed by 5'-nucleotidase: FRD01_20005; 5'/3'-nucleotidase: surE (FRD01_00235).
Step 3: From the substrate of step 1: AMP => Adenosine. AMP + H2O <=> Adenosine + Orthophosphate (R00183, EC 3.1.3.5). Catalysed by 5'-nucleotidase: FRD01_20005; 5'/3'-nucleotidase: surE.
Step 4: Adenosine => Inosine. Adenosine + H2O <=> Inosine + Ammonia (R01560, EC 3.5.4.4). Catalysed by adenosine deaminase: add (FRD01_11725).
Step 5: Inosine <=> Hypoxanthine. Inosine + Orthophosphate <=> Hypoxanthine + alpha-D-Ribose 1-phosphate (R01863, EC 2.4.2.1). Catalysed by purine-nucleoside phosphorylase: FRD01_18405.
Step 6: Hypoxanthine => Xanthine. Hypoxanthine + NAD+ + H2O <=> Xanthine + NADH + H+ (R01768, EC 1.17.1.4). Catalysed by xanthine dehydrogenase small subunit: FRD01_00495; xanthine dehydrogenase large subunit: FRD01_00500.
Step 7: Xanthine => Urate. Xanthine + NAD+ + H2O <=> Urate + NADH + H+ (R02103, EC 1.17.1.4). Catalysed by xanthine dehydrogenase small subunit: FRD01_00495; xanthine dehydrogenase large subunit: FRD01_00500.

## Adenine ribonucleotide biosynthesis, IMP => ADP,ATP (module M00049, complete in this genome)
Step 1: IMP => N6-(1,2-Dicarboxyethyl)-AMP. GTP + IMP + L-Aspartate <=> GDP + Orthophosphate + N6-(1,2-Dicarboxyethyl)-AMP (R01135, EC 6.3.4.4). Catalysed by adenylosuccinate synthase: FRD01_02100.
Step 2: N6-(1,2-Dicarboxyethyl)-AMP => AMP. N6-(1,2-Dicarboxyethyl)-AMP <=> Fumarate + AMP (R01083, EC 4.3.2.2). Catalysed by adenylosuccinate lyase: FRD01_03325.
Step 3: AMP <=> ADP. ATP + AMP <=> 2 ADP (R00127, EC 2.7.4.3). Catalysed by adenylate kinase: FRD01_04625.
Step 4: ADP <=> ATP. ATP + NDP <=> ADP + Nucleoside triphosphate (R00331, EC 2.7.4.6). Catalysed by nucleoside-diphosphate kinase: FRD01_01630.

## Deoxyribonucleotide biosynthesis, ADP/GDP/CDP/UDP => dATP/dGTP/dCTP/dUTP (module M00053, partly present)
Step 1: ADP => dADP. dADP + Thioredoxin disulfide + H2O <=> Thioredoxin + ADP (R02017, EC 1.17.4.1). Catalysed by ribonucleoside-diphosphate reductase alpha chain: FRD01_08545.
Step 2: dADP <=> dATP. ATP + dADP <=> ADP + dATP (R01137, EC 2.7.4.6). Catalysed by nucleoside-diphosphate kinase: FRD01_01630.
Step 3: New starting compound: GDP => dGDP. dGDP + Thioredoxin disulfide + H2O <=> GDP + Thioredoxin (R02019, EC 1.17.4.1). Catalysed by ribonucleoside-diphosphate reductase alpha chain: FRD01_08545.
Step 4: dGDP <=> dGTP. ATP + dGDP <=> ADP + dGTP (R01857, EC 2.7.4.6). Catalysed by nucleoside-diphosphate kinase: FRD01_01630.
Step 5: New starting compound: CDP => dCDP. dCDP + Thioredoxin disulfide + H2O <=> Thioredoxin + CDP (R02024, EC 1.17.4.1). Catalysed by ribonucleoside-diphosphate reductase alpha chain: FRD01_08545.
Step 6: dCDP <=> dCTP. ATP + dCDP <=> ADP + dCTP (R02326, EC 2.7.4.6). Catalysed by nucleoside-diphosphate kinase: FRD01_01630.
Step 7: New starting compound: UDP <=> dUDP. dUDP + Thioredoxin disulfide + H2O <=> Thioredoxin + UDP (R02018, EC 1.17.4.1). Catalysed by ribonucleoside-diphosphate reductase alpha chain: FRD01_08545.
Step 8: dUDP <=> dUTP. ATP + dUDP <=> ADP + dUTP (R02331, EC 2.7.4.6). Catalysed by nucleoside-diphosphate kinase: FRD01_01630.

## Pyrimidine deoxyribonucleotide biosynthesis, UDP => dTTP (module M00938, partly present)
Step 1: UDP <=> dUDP. Reaction R02018 (FRD01_08545), as in step 7 of module M00053.
Step 2: dUDP <=> dUTP. Reaction R02331 (FRD01_01630), as in step 8 of module M00053.
Step 3: dUTP => dUMP. Reaction R02100. No gene is listed for this step.
Step 4: dUMP => dTMP. dUMP + 5,10-Methylenetetrahydrofolate <=> Dihydrofolate + dTMP (R02101, EC 2.1.1.45). Catalysed by thymidylate synthase: FRD01_20785.
Step 5: dTMP => dTDP. ATP + dTMP <=> ADP + dTDP (R02094, EC 2.7.4.9). Catalysed by dTMP kinase: tmk (FRD01_15765).
Step 6: dTDP <=> dTTP. ATP + dTDP <=> ADP + dTTP (R02093, EC 2.7.4.6). Catalysed by nucleoside-diphosphate kinase: FRD01_01630.

## Guanine ribonucleotide degradation, GMP => Urate (module M00959, partly present)
Step 1: GMP => Guanosine. GMP + H2O <=> Guanosine + Orthophosphate (R01227, EC 3.1.3.5). Catalysed by 5'-nucleotidase: FRD01_20005; 5'/3'-nucleotidase: surE.
Step 2: Guanosine <=> Guanine. Guanosine + Orthophosphate <=> Guanine + alpha-D-Ribose 1-phosphate (R02147, EC 2.4.2.1). Catalysed by purine-nucleoside phosphorylase: FRD01_18405.
Step 3: Guanine => Xanthine. Reaction R01676. No gene is listed for this step.
Step 4: Xanthine => Urate. Reaction R02103 (FRD01_00495, FRD01_00500), as in step 7 of module M00958.

## Further reactions
Adenine <=> AMP. AMP + Diphosphate <=> Adenine + 5-Phospho-alpha-D-ribose 1-diphosphate (R00190, EC 2.4.2.7). Catalysed by adenine phosphoribosyltransferase: FRD01_00230.
Hypoxanthine => IMP. IMP + Diphosphate <=> Hypoxanthine + 5-Phospho-alpha-D-ribose 1-diphosphate (R01132, EC 2.4.2.8). Catalysed by hypoxanthine phosphoribosyltransferase: hpt (FRD01_01725).
GMP => IMP. IMP + Ammonia + NADP+ <=> GMP + NADPH + H+ (R01134, EC 1.7.1.7). Catalysed by GMP reductase: FRD01_05215.
dGMP => Deoxyguanosine. dGMP + H2O <=> Deoxyguanosine + Orthophosphate (R01968, EC 3.1.3.5). Catalysed by 5'-nucleotidase: FRD01_20005; 5'/3'-nucleotidase: surE.
Deoxyguanosine <=> Guanine. Deoxyguanosine + Orthophosphate <=> Guanine + 2-Deoxy-D-ribose 1-phosphate (R01969, EC 2.4.2.1). Catalysed by purine-nucleoside phosphorylase: FRD01_18405.
Guanine => GMP. GMP + Diphosphate <=> Guanine + 5-Phospho-alpha-D-ribose 1-diphosphate (R01229, EC 2.4.2.8). Catalysed by hypoxanthine phosphoribosyltransferase: hpt.
dGMP <=> dGDP. ATP + dGMP <=> ADP + dGDP (R02090, EC 2.7.4.8). Catalysed by guanylate kinase: FRD01_00280.
Uracil => UMP. UMP + Diphosphate <=> Uracil + 5-Phospho-alpha-D-ribose 1-diphosphate (R00966, EC 2.4.2.9). Catalysed by uracil phosphoribosyltransferase: FRD01_20960.
UMP => Uridine. UMP + H2O <=> Uridine + Orthophosphate (R00963, EC 3.1.3.5). Catalysed by 5'-nucleotidase: FRD01_20005; 5'/3'-nucleotidase: surE.
Uridine => UMP. ATP + Uridine <=> ADP + UMP (R00964, EC 2.7.1.48). Catalysed by uridine kinase: FRD01_06650.
Uridine => UMP. GTP + Uridine <=> GDP + UMP (R00968, EC 2.7.1.48). Catalysed by uridine kinase: FRD01_06650.
Uridine <=> Uracil. Uridine + Orthophosphate <=> Uracil + alpha-D-Ribose 1-phosphate (R01876, EC 2.4.2.2). Catalysed by pyrimidine-nucleoside phosphorylase: FRD01_13560.
CMP => Cytidine. CMP + H2O <=> Cytidine + Orthophosphate (R00511, EC 3.1.3.5). Catalysed by 5'-nucleotidase: FRD01_20005; 5'/3'-nucleotidase: surE.
Cytidine => CMP. ATP + Cytidine <=> ADP + CMP (R00513, EC 2.7.1.48). Catalysed by uridine kinase: FRD01_06650.
CMP <=> CDP. ATP + CMP <=> ADP + CDP (R00512, EC 2.7.4.25). Catalysed by CMP/dCMP kinase: FRD01_05300.
Cytidine => CMP. GTP + Cytidine <=> GDP + CMP (R00517, EC 2.7.1.48). Catalysed by uridine kinase: FRD01_06650.
Cytidine => Uridine. Cytidine + H2O <=> Uridine + Ammonia (R01878, EC 3.5.4.5). Catalysed by cytidine deaminase: FRD01_18410.
Cytidine <=> Cytosine. Cytidine + Orthophosphate <=> Cytosine + alpha-D-Ribose 1-phosphate (R02296, EC 2.4.2.2). Catalysed by pyrimidine-nucleoside phosphorylase: FRD01_13560.
dCMP => dUMP. dCMP + H2O <=> dUMP + Ammonia (R01663, EC 3.5.4.12). Catalysed by dCMP deaminase: FRD01_23410.
dUMP => dUDP. ATP + dUMP <=> ADP + dUDP (R02098, EC 2.7.4.9). Catalysed by dTMP kinase: tmk.
dUMP => Deoxyuridine. dUMP + H2O <=> Deoxyuridine + Orthophosphate (R02102, EC 3.1.3.5). Catalysed by 5'-nucleotidase: FRD01_20005; 5'/3'-nucleotidase: surE.
Deoxyuridine => dUMP. ATP + Deoxyuridine <=> ADP + dUMP (R02099, EC 2.7.1.21). Catalysed by thymidine kinase: FRD01_01720.
dCMP => Deoxycytidine. dCMP + H2O <=> Deoxycytidine + Orthophosphate (R01664, EC 3.1.3.5). Catalysed by 5'-nucleotidase: FRD01_20005; 5'/3'-nucleotidase: surE.
Deoxycytidine => dCMP. ATP + Deoxycytidine <=> ADP + dCMP (R01666, EC 2.7.1.74). Catalysed by deoxyadenosine/deoxycytidine kinase: FRD01_02415.
dCMP <=> dCDP. ATP + dCMP <=> ADP + dCDP (R01665, EC 2.7.4.25). Catalysed by CMP/dCMP kinase: FRD01_05300.
Deoxycytidine => Deoxyuridine. Deoxycytidine + H2O <=> Deoxyuridine + Ammonia (R02485, EC 3.5.4.5). Catalysed by cytidine deaminase: FRD01_18410.
dTMP => Thymidine. dTMP + H2O <=> Thymidine + Orthophosphate (R01569, EC 3.1.3.5). Catalysed by 5'-nucleotidase: FRD01_20005; 5'/3'-nucleotidase: surE.
Thymidine => dTMP. ATP + Thymidine <=> ADP + dTMP (R01567, EC 2.7.1.21). Catalysed by thymidine kinase: FRD01_01720.
Thymidine <=> Thymine. Thymidine + Orthophosphate <=> Thymine + 2-Deoxy-D-ribose 1-phosphate (R01570, EC 2.4.2.2). Catalysed by pyrimidine-nucleoside phosphorylase: FRD01_13560.
dTTP => dTMP. dTTP + H2O <=> dTMP + Diphosphate (R11323, EC 3.6.1.-). Catalysed by nucleoside triphosphate pyrophosphatase: FRD01_02785.
Adenosine <=> Adenine. Adenosine + Orthophosphate <=> Adenine + alpha-D-Ribose 1-phosphate (R01561, EC 2.4.2.1). Catalysed by purine-nucleoside phosphorylase: FRD01_18405.
Xanthine => Xanthosine 5'-phosphate. Xanthosine 5'-phosphate + Diphosphate <=> Xanthine + 5-Phospho-alpha-D-ribose 1-diphosphate (R02142, EC 2.4.2.8). Catalysed by hypoxanthine phosphoribosyltransferase: hpt.
Xanthosine 5'-phosphate => Xanthosine. Xanthosine 5'-phosphate + H2O <=> Xanthosine + Orthophosphate (R02719, EC 3.1.3.5). Catalysed by 5'-nucleotidase: FRD01_20005; 5'/3'-nucleotidase: surE.
Xanthosine <=> Xanthine. Xanthosine + Orthophosphate <=> Xanthine + alpha-D-Ribose 1-phosphate (R02297, EC 2.4.2.1). Catalysed by purine-nucleoside phosphorylase: FRD01_18405.
UTP => UMP. UTP + H2O <=> UMP + Diphosphate (R00662, EC 3.6.1.-). Catalysed by nucleoside triphosphate pyrophosphatase: FRD01_02785.
CTP => CMP. CTP + H2O <=> CMP + Diphosphate (R00515, EC 3.6.1.-). Catalysed by nucleoside triphosphate pyrophosphatase: FRD01_02785.
XTP => Xanthosine 5'-phosphate. XTP + H2O <=> Xanthosine 5'-phosphate + Diphosphate (R02720, EC 3.6.1.66). Catalysed by XTP/dITP diphosphohydrolase: FRD01_16155.
dIDP <=> dITP. ATP + dIDP <=> ADP + dITP (R03530, EC 2.7.4.6). Catalysed by nucleoside-diphosphate kinase: FRD01_01630.
dITP => 2'-Deoxyinosine 5'-phosphate. dITP + H2O <=> 2'-Deoxyinosine 5'-phosphate + Diphosphate (R03531, EC 3.6.1.66). Catalysed by XTP/dITP diphosphohydrolase: FRD01_16155.
2'-Deoxyinosine 5'-phosphate => Deoxyinosine. 2'-Deoxyinosine 5'-phosphate + H2O <=> Deoxyinosine + Orthophosphate (R12958, EC 3.1.3.5). Catalysed by 5'-nucleotidase: FRD01_20005; 5'/3'-nucleotidase: surE.
Deoxyinosine <=> Hypoxanthine. Deoxyinosine + Orthophosphate <=> Hypoxanthine + 2-Deoxy-D-ribose 1-phosphate (R02748, EC 2.4.2.1). Catalysed by purine-nucleoside phosphorylase: FRD01_18405.
IDP <=> ITP. ATP + IDP <=> ADP + ITP (R00722, EC 2.7.4.6). Catalysed by nucleoside-diphosphate kinase: FRD01_01630.
dAMP <=> dADP. ATP + dAMP <=> ADP + dADP (R01547, EC 2.7.4.3). Catalysed by adenylate kinase: FRD01_04625.
dAMP => Deoxyadenosine. dAMP + H2O <=> Deoxyadenosine + Orthophosphate (R02088, EC 3.1.3.5). Catalysed by 5'-nucleotidase: FRD01_20005; 5'/3'-nucleotidase: surE.
Deoxyadenosine => dAMP. ATP + Deoxyadenosine <=> ADP + dAMP (R02089, EC 2.7.1.76). Catalysed by deoxyadenosine/deoxycytidine kinase: FRD01_02415.
Deoxyadenosine => Deoxyinosine. Deoxyadenosine + H2O <=> Deoxyinosine + Ammonia (R02556, EC 3.5.4.4). Catalysed by adenosine deaminase: add.
Deoxyadenosine <=> Adenine. Deoxyadenosine + Orthophosphate <=> Adenine + 2-Deoxy-D-ribose 1-phosphate (R02557, EC 2.4.2.1). Catalysed by purine-nucleoside phosphorylase: FRD01_18405.

## Modules complete in this genome
Adenine ribonucleotide biosynthesis, IMP => ADP,ATP (M00049)
Guanine ribonucleotide biosynthesis, IMP => GDP,GTP (M00050)
Pyrimidine ribonucleotide biosynthesis, UMP => UDP/UTP,CDP/CTP (M00052)
Adenine ribonucleotide degradation, AMP => Urate (M00958)
